Salmonella_typhimurium_LT2_SEED_model (yw595/SEED): Valine, leucine and isoleucine degradation
Organism: Salmonella enterica subsp. enterica serovar Typhimurium str. LT2
8 reactions and 6 genes.
The model file names no subsystems; reactions are grouped by the subsystem or pathway that their identifiers have in BiGG, VMH, KEGG or MetaCyc, so a group may be only a fragment of its pathway.

reaction | equation | compartment | EC | gene rule | PMID
L-Isoleucine:2-oxoglutarate aminotransferase | 2-Oxoglutarate + L-Isoleucine <=> L-Glutamate + 3MOP | cytosol | 2.6.1.42 | peg.3768 | -
L-Leucine:2-oxoglutarate aminotransferase | 2-Oxoglutarate + L-Leucine <=> L-Glutamate + 4MOP | cytosol | 2.6.1.6 | peg.3768 | -
L-Valine:2-oxoglutarate aminotransferase | 2-Oxoglutarate + L-Valine <=> L-Glutamate + 3-Methyl-2-oxobutanoate | cytosol | 2.6.1.6 | peg.3768 | -
(S)-3-Hydroxyisobutyryl-CoA hydro-lyase | H2O + Methacrylyl-CoA <=> (S)-3-Hydroxyisobutyryl-CoA | cytosol | 4.2.1.17 | (peg.2311) or (peg.3842) | -
(S)-3-Hydroxyisobutyryl-CoA hydrolase | H2O + (S)-3-Hydroxyisobutyryl-CoA => CoA + H+ + 3-Hydroxyisobutyrate | cytosol | 3.1.2.4 | AUTOCOMPLETION | -
(2S,3S)-3-hydroxy-2-methylbutanoyl-CoA:NAD+ oxidoreductase | NAD + 2-methyl-3-hydroxy-butyryl-CoA <=> NADH + H+ + 2-Methylacetoacetyl-CoA | cytosol | 1.1.1.35 | (peg.2311) or (peg.3842) | -
Propanoyl-CoA:acetyl-CoA C-acyltransferase | Acetyl-CoA + Propionyl-CoA <=> CoA + 2-Methylacetoacetyl-CoA | cytosol | 2.3.1.16 | (peg.2312) or (peg.3841) | -
(2S,3S)-3-Hydroxy-2-methylbutanoyl-CoA hydro-liase | 2-methyl-3-hydroxy-butyryl-CoA <=> H2O + Tiglyl-CoA | cytosol | 4.2.1.17 | (peg.2311) or (peg.3842) | -